Zeatin biosynthesis in Coprococcus sp. ART55/1
Subsystem of Path2Models BMID000000142433, a genome-scale metabolic model of Coprococcus sp. ART55/1. It holds 1 reaction and 1 gene.
The model assigns no subsystems; reactions are grouped by the KEGG pathway of their KEGG reaction, so a group may be only a fragment of its pathway. Arrows are two-way because the pipeline did not curate directions.

- Dimethylallyl diphosphate + polynucleotide ⇌ diphosphate(3-) + tRNA containing 6-isopentenyladenosine in the intracellular. delta2-isopentenyl-diphosphate:tRNA isopentenyltransferase (EC 2.5.1.75, 2.5.1.8), encoded by CCU_26370.